One subsystem of AGORA 1.03 Neisseria macacae ATCC 33926, a genome-scale metabolic model of Neisseria macacae ATCC 33926: 5 reactions and 7 genes.

reaction | equation | compartment | EC | gene rule | PMID
D-Fructose 1-Phosphate D-Glyceraldehyde-3-Phosphate-Lyase | D-Fructose 1-phosphate ⇌ Dihydroxyacetone phosphate + D-Glyceraldehyde | cytosol | 4.1.2.13 | g.28897.CDS.2208 | -
Mannose-6-Phosphate Isomerase | D-Mannose 6-phosphate ⇌ D-Fructose 6-phosphate | cytosol | 5.3.1.8 | g.28897.CDS.1392 or g.28897.CDS.402 | -
UTP:D-Fructose-6-Phosphate 1-Phosphotransferase | D-Fructose 6-phosphate + UTP → D-Fructose 1,6-bisphosphate + H+ + UDP | cytosol | - | g.28897.CDS.1704 | -
xylose isomerase | D-glucose ⇌ D-Fructose | cytosol | 5.3.1.5 | g.28897.CDS.137 or g.28897.CDS.414 | -
Hexokinase (D-Fructose:ATP) | ATP + D-Fructose → ADP + D-Fructose 6-phosphate + H+ | cytosol | 2.7.1.1, 2.7.1.4 | g.28897.CDS.396 | -

Genes: g.28897.CDS.2208, g.28897.CDS.396, g.28897.CDS.1392, g.28897.CDS.402, g.28897.CDS.137, g.28897.CDS.414, g.28897.CDS.1704

Subsystem: Fructose and mannose metabolism